alpha-Linolenic acid metabolism in an organism or community that the file does not name
Subsystem of model_Cparapsilosis_Clean (Jeong-Ih-Shin/polymicrobial-otitis-gem), a genome-scale metabolic model of an organism or community that the file does not name. It holds 8 reactions and 13 genes.

- C00024_Acetyl-CoA + C16335_OPC4-CoA <-> C16334_3-Oxo-OPC6-CoA + C00010_CoA in the cytoplasmic. OPC4-CoA + Acetyl-CoA <=> CoA + 3-Oxo-OPC6-CoA (EC 2.3.1.16), encoded by CPAR2_503690 or CPAR2_212970 or CPAR2_800020. KEGG R07895.
- C16331_OPC6-CoA + C00024_Acetyl-CoA <-> C00010_CoA + C16330_3-Oxo-OPC8-CoA in the cytoplasmic. OPC6-CoA + Acetyl-CoA <=> CoA + 3-Oxo-OPC8-CoA (EC 2.3.1.16), encoded by CPAR2_212970 or CPAR2_800020 or CPAR2_503690. KEGG R07891.
- C00024_Acetyl-CoA + C16339_(+)-7-Isojasmonic acid CoA <-> C00010_CoA + C16338_3-Oxo-OPC4-CoA in the cytoplasmic. (+)-7-Isojasmonic acid CoA + Acetyl-CoA <=> CoA + 3-Oxo-OPC4-CoA (EC 1.2.1.3), encoded by CPAR2_702980 or CPAR2_109500 or CPAR2_203980. KEGG R07899.
- C16327_OPC8-CoA + C00016_FAD <-> C16328_trans-2-Enoyl-OPC8-CoA + C01352_FADH2 in the cytoplasmic. OPC8-CoA + FAD <=> trans-2-Enoyl-OPC8-CoA + FADH2 (EC 1.3.3.6), encoded by CPAR2_807710 or CPAR2_807720 or CPAR2_807600 or CPAR2_807700. KEGG R07888.
- C16335_OPC4-CoA + C00016_FAD <-> C16336_trans-2-Enoyl-OPC4-CoA + C01352_FADH2 in the cytoplasmic. OPC4-CoA + FAD <=> trans-2-Enoyl-OPC4-CoA + FADH2 (EC 1.3.3.6), encoded by CPAR2_807720 or CPAR2_807710 or CPAR2_807700 or CPAR2_807600. KEGG R07896.
- C16331_OPC6-CoA + C00016_FAD <-> C01352_FADH2 + C16332_trans-2-Enoyl-OPC6-CoA in the cytoplasmic. OPC6-CoA + FAD <=> trans-2-Enoyl-OPC6-CoA + FADH2 (EC 1.3.3.6), encoded by CPAR2_807710 or CPAR2_807720 or CPAR2_807600 or CPAR2_807700. KEGG R07892.
- C00006_NADP+ + C04780_8-[(1R,2R)-3-Oxo-2-{(Z)-pent-2-enyl}cyclopentyl]octanoate <-> C00005_NADPH + C01226_12-OPDA + C00080_H+ in the cytoplasmic. 8-[(1R,2R)-3-Oxo-2-{(Z)-pent-2-enyl}cyclopentyl]octanoate + NADP+ <=> 12-OPDA + NADPH + H+ (EC 1.3.1.42), encoded by CPAR2_207830. KEGG R03401.
- C00080_H+ + C00157_Phosphatidylcholine + C00001 <-> C04230_1-Acyl-sn-glycero-3-phosphocholine + C00162_Fatty acid in the cytoplasmic. Phosphatidylcholine + H2O <=> 1-Acyl-sn-glycero-3-phosphocholine + (9Z,12Z,15Z)-Octadecatrienoic acid (EC 3.1.1.4), encoded by CPAR2_209600 or CPAR2_403310. KEGG R07859.